Fatty Acid Degradation in an organism or community that the file does not name
Subsystem of SAG_AB141P03_SEED_model (celawson87/reverseEcology), a genome-scale metabolic model of an organism or community that the file does not name. It holds 4 reactions and 2 genes.
The model file names no subsystems; reactions are grouped by the subsystem or pathway that their identifiers have in BiGG, VMH, KEGG or MetaCyc, so a group may be only a fragment of its pathway.

1. (S)-3-Hydroxybutanoyl-CoA 3-epimerase (rxn02345_c0), EC 5.1.2.3
   (S)-3-Hydroxybutyryl-CoA ⇌ (R)-3-Hydroxybutanoyl-CoA  (cytosol_0)
   Genes: kb|g.236179.CDS.486

2. (S)-3-Hydroxybutanoyl-CoA:NAD+ oxidoreductase (rxn01451_c0), EC 1.1.1.35
   (S)-3-Hydroxybutyryl-CoA + NAD ⇌ H+ + NADH + Acetoacetyl-CoA  (cytosol_0)
   Genes: unknown gene and kb|g.236179.CDS.486

3. Acetyl-CoA:acetyl-CoA C-acetyltransferase (rxn00178_c0), EC 2.3.1.16
   2 Acetyl-CoA ⇌ CoA + Acetoacetyl-CoA  (cytosol_0)
   Genes: kb|g.236179.CDS.485

4. (S)-3-Hydroxybutanoyl-CoA hydro-lyase (rxn02167_c0), EC 4.2.1.17
   (S)-3-Hydroxybutyryl-CoA ⇌ Crotonyl-CoA + H2O  (cytosol_0)
   Genes: kb|g.236179.CDS.486

Genes: kb|g.236179.CDS.486, kb|g.236179.CDS.485